aliphatic glucosinolate biosynthesis, side chain elongation cycle in an organism or community that the file does not name
Subsystem of L_lactis_3A (DriesClose/Validation-PaRMMoSaHN), a genome-scale metabolic model of an organism or community that the file does not name. It holds 3 reactions and 2 genes.

- NAD + D-erythro-3-Methylmalate → CO2 + NADH + 2-Oxobutyrate in the cytosol. (2R,3S)-3-methylmalate:NAD+ oxidoreductase (EC 1.1.1.85), encoded by EABAIN_03355 or EABAIN_06450. KEGG R00994; MetaNetX MNXR106779.
- NAD + 3-Isopropylmalate ⇌ H+ + NADH + 2-isopropyl-3-oxosuccinate in the cytosol. 3-Isopropylmalate:NAD+ oxidoreductase (EC 1.1.1.85), encoded by EABAIN_03355 or EABAIN_06450. KEGG R04426; MetaNetX MNXR100878.
- NAD + 3-Isopropylmalate → CO2 + NADH + 4MOP in the cytosol. 3-isopropylmalate dehydrogenase (EC 1.1.1.85), encoded by EABAIN_03355 or EABAIN_06450. KEGG R10052; MetaNetX MNXR113436.